Phosphatidylethanolamine N-methyltransferase (Pemt, UniProt Q61907) (part 2 of 7)

Organism: Mus musculus

Reactions catalysed:
S-Adenosylmethionine + PE(15:0/20:2(11Z,14Z)) => S-Adenosylhomocysteine + PE-NMe(15:0/20:2(11Z,14Z))
PE-NMe(15:0/20:2(11Z,14Z)) + S-Adenosylmethionine => PE-NMe2(15:0/20:2(11Z,14Z)) + S-Adenosylhomocysteine
S-Adenosylmethionine + PE-NMe2(15:0/20:2(11Z,14Z)) => S-Adenosylhomocysteine + PC(15:0/20:2(11Z,14Z))
S-Adenosylmethionine + PE(15:0/20:3(5Z,8Z,11Z)) => S-Adenosylhomocysteine + PE-NMe(15:0/20:3(5Z,8Z,11Z))
PE-NMe(15:0/20:3(5Z,8Z,11Z)) + S-Adenosylmethionine => PE-NMe2(15:0/20:3(5Z,8Z,11Z)) + S-Adenosylhomocysteine
S-Adenosylmethionine + PE-NMe2(15:0/20:3(5Z,8Z,11Z)) => S-Adenosylhomocysteine + PC(15:0/20:3(5Z,8Z,11Z))
S-Adenosylmethionine + PE(15:0/20:3(8Z,11Z,14Z)) => S-Adenosylhomocysteine + PE-NMe(15:0/20:3(8Z,11Z,14Z))
PE-NMe(15:0/20:3(8Z,11Z,14Z)) + S-Adenosylmethionine => PE-NMe2(15:0/20:3(8Z,11Z,14Z)) + S-Adenosylhomocysteine
S-Adenosylmethionine + PE-NMe2(15:0/20:3(8Z,11Z,14Z)) => S-Adenosylhomocysteine + PC(15:0/20:3(8Z,11Z,14Z))
S-Adenosylmethionine + PE(15:0/20:4(5Z,8Z,11Z,14Z)) => S-Adenosylhomocysteine + PE-NMe(15:0/20:4(5Z,8Z,11Z,14Z))
PE-NMe(15:0/20:4(5Z,8Z,11Z,14Z)) + S-Adenosylmethionine => PE-NMe2(15:0/20:4(5Z,8Z,11Z,14Z)) + S-Adenosylhomocysteine
S-Adenosylmethionine + PE-NMe2(15:0/20:4(5Z,8Z,11Z,14Z)) => S-Adenosylhomocysteine + PC(15:0/20:4(5Z,8Z,11Z,14Z))
S-Adenosylmethionine + PE(15:0/20:4(8Z,11Z,14Z,17Z)) => S-Adenosylhomocysteine + PE-NMe(15:0/20:4(8Z,11Z,14Z,17Z))
PE-NMe(15:0/20:4(8Z,11Z,14Z,17Z)) + S-Adenosylmethionine => PE-NMe2(15:0/20:4(8Z,11Z,14Z,17Z)) + S-Adenosylhomocysteine
S-Adenosylmethionine + PE-NMe2(15:0/20:4(8Z,11Z,14Z,17Z)) => S-Adenosylhomocysteine + PC(15:0/20:4(8Z,11Z,14Z,17Z))
S-Adenosylmethionine + PE(15:0/20:5(5Z,8Z,11Z,14Z,17Z)) => S-Adenosylhomocysteine + PE-NMe(15:0/20:5(5Z,8Z,11Z,14Z,17Z))
PE-NMe(15:0/20:5(5Z,8Z,11Z,14Z,17Z)) + S-Adenosylmethionine => PE-NMe2(15:0/20:5(5Z,8Z,11Z,14Z,17Z)) + S-Adenosylhomocysteine
S-Adenosylmethionine + PE-NMe2(15:0/20:5(5Z,8Z,11Z,14Z,17Z)) => S-Adenosylhomocysteine + PC(15:0/20:5(5Z,8Z,11Z,14Z,17Z))
S-Adenosylmethionine + PE(15:0/22:0) => S-Adenosylhomocysteine + PE-NMe(15:0/22:0)
PE-NMe(15:0/22:0) + S-Adenosylmethionine => PE-NMe2(15:0/22:0) + S-Adenosylhomocysteine
S-Adenosylmethionine + PE-NMe2(15:0/22:0) => S-Adenosylhomocysteine + PC(15:0/22:0)
S-Adenosylmethionine + PE(15:0/22:1(13Z)) => S-Adenosylhomocysteine + PE-NMe(15:0/22:1(13Z))
PE-NMe(15:0/22:1(13Z)) + S-Adenosylmethionine => PE-NMe2(15:0/22:1(13Z)) + S-Adenosylhomocysteine
S-Adenosylmethionine + PE-NMe2(15:0/22:1(13Z)) => S-Adenosylhomocysteine + PC(15:0/22:1(13Z))
S-Adenosylmethionine + PE(15:0/22:2(13Z,16Z)) => S-Adenosylhomocysteine + PE-NMe(15:0/22:2(13Z,16Z))
PE-NMe(15:0/22:2(13Z,16Z)) + S-Adenosylmethionine => PE-NMe2(15:0/22:2(13Z,16Z)) + S-Adenosylhomocysteine
S-Adenosylmethionine + PE-NMe2(15:0/22:2(13Z,16Z)) => S-Adenosylhomocysteine + PC(15:0/22:2(13Z,16Z))
S-Adenosylmethionine + PE(15:0/22:4(7Z,10Z,13Z,16Z)) => S-Adenosylhomocysteine + PE-NMe(15:0/22:4(7Z,10Z,13Z,16Z))
PE-NMe(15:0/22:4(7Z,10Z,13Z,16Z)) + S-Adenosylmethionine => PE-NMe2(15:0/22:4(7Z,10Z,13Z,16Z)) + S-Adenosylhomocysteine
S-Adenosylmethionine + PE-NMe2(15:0/22:4(7Z,10Z,13Z,16Z)) => S-Adenosylhomocysteine + PC(15:0/22:4(7Z,10Z,13Z,16Z))
S-Adenosylmethionine + PE(15:0/22:5(4Z,7Z,10Z,13Z,16Z)) => S-Adenosylhomocysteine + PE-NMe(15:0/22:5(4Z,7Z,10Z,13Z,16Z))
PE-NMe(15:0/22:5(4Z,7Z,10Z,13Z,16Z)) + S-Adenosylmethionine => PE-NMe2(15:0/22:5(4Z,7Z,10Z,13Z,16Z)) + S-Adenosylhomocysteine
S-Adenosylmethionine + PE-NMe2(15:0/22:5(4Z,7Z,10Z,13Z,16Z)) => S-Adenosylhomocysteine + PC(15:0/22:5(4Z,7Z,10Z,13Z,16Z))
S-Adenosylmethionine + PE(15:0/22:5(7Z,10Z,13Z,16Z,19Z)) => S-Adenosylhomocysteine + PE-NMe(15:0/22:5(7Z,10Z,13Z,16Z,19Z))
PE-NMe(15:0/22:5(7Z,10Z,13Z,16Z,19Z)) + S-Adenosylmethionine => PE-NMe2(15:0/22:5(7Z,10Z,13Z,16Z,19Z)) + S-Adenosylhomocysteine
S-Adenosylmethionine + PE-NMe2(15:0/22:5(7Z,10Z,13Z,16Z,19Z)) => S-Adenosylhomocysteine + PC(15:0/22:5(7Z,10Z,13Z,16Z,19Z))
S-Adenosylmethionine + PE(15:0/22:6(4Z,7Z,10Z,13Z,16Z,19Z)) => S-Adenosylhomocysteine + PE-NMe(15:0/22:6(4Z,7Z,10Z,13Z,16Z,19Z))
PE-NMe(15:0/22:6(4Z,7Z,10Z,13Z,16Z,19Z)) + S-Adenosylmethionine => PE-NMe2(15:0/22:6(4Z,7Z,10Z,13Z,16Z,19Z)) + S-Adenosylhomocysteine
S-Adenosylmethionine + PE-NMe2(15:0/22:6(4Z,7Z,10Z,13Z,16Z,19Z)) => S-Adenosylhomocysteine + PC(15:0/22:6(4Z,7Z,10Z,13Z,16Z,19Z))
S-Adenosylmethionine + PE(15:0/24:0) => S-Adenosylhomocysteine + PE-NMe(15:0/24:0)
PE-NMe(15:0/24:0) + S-Adenosylmethionine => PE-NMe2(15:0/24:0) + S-Adenosylhomocysteine
S-Adenosylmethionine + PE-NMe2(15:0/24:0) => S-Adenosylhomocysteine + PC(15:0/24:0)
S-Adenosylmethionine + PE(15:0/24:1(15Z)) => S-Adenosylhomocysteine + PE-NMe(15:0/24:1(15Z))
PE-NMe(15:0/24:1(15Z)) + S-Adenosylmethionine => PE-NMe2(15:0/24:1(15Z)) + S-Adenosylhomocysteine
S-Adenosylmethionine + PE-NMe2(15:0/24:1(15Z)) => S-Adenosylhomocysteine + PC(15:0/24:1(15Z))
S-Adenosylmethionine + PE(16:0/16:1(9Z)) => S-Adenosylhomocysteine + PE-NMe(16:0/16:1(9Z))
PE-NMe(16:0/16:1(9Z)) + S-Adenosylmethionine => PE-NMe2(16:0/16:1(9Z)) + S-Adenosylhomocysteine
S-Adenosylmethionine + PE-NMe2(16:0/16:1(9Z)) => S-Adenosylhomocysteine + PC(16:0/16:1(9Z))
S-Adenosylmethionine + PE(16:0/18:0) => S-Adenosylhomocysteine + PE-NMe(16:0/18:0)
PE-NMe(16:0/18:0) + S-Adenosylmethionine => PE-NMe2(16:0/18:0) + S-Adenosylhomocysteine
S-Adenosylmethionine + PE-NMe2(16:0/18:0) => S-Adenosylhomocysteine + PC(16:0/18:0)
S-Adenosylmethionine + PE(16:0/18:1(11Z)) => S-Adenosylhomocysteine + PE-NMe(16:0/18:1(11Z))
PE-NMe(16:0/18:1(11Z)) + S-Adenosylmethionine => PE-NMe2(16:0/18:1(11Z)) + S-Adenosylhomocysteine
S-Adenosylmethionine + PE-NMe2(16:0/18:1(11Z)) => S-Adenosylhomocysteine + PC(16:0/18:1(11Z))
S-Adenosylmethionine + PE(16:0/18:1(9Z)) => S-Adenosylhomocysteine + PE-NMe(16:0/18:1(9Z))
PE-NMe(16:0/18:1(9Z)) + S-Adenosylmethionine => PE-NMe2(16:0/18:1(9Z)) + S-Adenosylhomocysteine
S-Adenosylmethionine + PE-NMe2(16:0/18:1(9Z)) => S-Adenosylhomocysteine + PC(16:0/18:1(9Z))
S-Adenosylmethionine + PE(16:0/18:2(9Z,12Z)) => S-Adenosylhomocysteine + PE-NMe(16:0/18:2(9Z,12Z))
PE-NMe(16:0/18:2(9Z,12Z)) + S-Adenosylmethionine => PE-NMe2(16:0/18:2(9Z,12Z)) + S-Adenosylhomocysteine
S-Adenosylmethionine + PE-NMe2(16:0/18:2(9Z,12Z)) => S-Adenosylhomocysteine + PC(16:0/18:2(9Z,12Z))
S-Adenosylmethionine + PE(16:0/18:3(6Z,9Z,12Z)) => S-Adenosylhomocysteine + PE-NMe(16:0/18:3(6Z,9Z,12Z))
PE-NMe(16:0/18:3(6Z,9Z,12Z)) + S-Adenosylmethionine => PE-NMe2(16:0/18:3(6Z,9Z,12Z)) + S-Adenosylhomocysteine
S-Adenosylmethionine + PE-NMe2(16:0/18:3(6Z,9Z,12Z)) => S-Adenosylhomocysteine + PC(16:0/18:3(6Z,9Z,12Z))
S-Adenosylmethionine + PE(16:0/18:3(9Z,12Z,15Z)) => S-Adenosylhomocysteine + PE-NMe(16:0/18:3(9Z,12Z,15Z))
PE-NMe(16:0/18:3(9Z,12Z,15Z)) + S-Adenosylmethionine => PE-NMe2(16:0/18:3(9Z,12Z,15Z)) + S-Adenosylhomocysteine
S-Adenosylmethionine + PE-NMe2(16:0/18:3(9Z,12Z,15Z)) => S-Adenosylhomocysteine + PC(16:0/18:3(9Z,12Z,15Z))
S-Adenosylmethionine + PE(16:0/18:4(6Z,9Z,12Z,15Z)) => S-Adenosylhomocysteine + PE-NMe(16:0/18:4(6Z,9Z,12Z,15Z))
PE-NMe(16:0/18:4(6Z,9Z,12Z,15Z)) + S-Adenosylmethionine => PE-NMe2(16:0/18:4(6Z,9Z,12Z,15Z)) + S-Adenosylhomocysteine
S-Adenosylmethionine + PE-NMe2(16:0/18:4(6Z,9Z,12Z,15Z)) => S-Adenosylhomocysteine + PC(16:0/18:4(6Z,9Z,12Z,15Z))
S-Adenosylmethionine + PE(16:0/20:0) => S-Adenosylhomocysteine + PE-NMe(16:0/20:0)
PE-NMe(16:0/20:0) + S-Adenosylmethionine => PE-NMe2(16:0/20:0) + S-Adenosylhomocysteine
S-Adenosylmethionine + PE-NMe2(16:0/20:0) => S-Adenosylhomocysteine + PC(16:0/20:0)
S-Adenosylmethionine + PE(16:0/20:1(11Z)) => S-Adenosylhomocysteine + PE-NMe(16:0/20:1(11Z))
PE-NMe(16:0/20:1(11Z)) + S-Adenosylmethionine => PE-NMe2(16:0/20:1(11Z)) + S-Adenosylhomocysteine
S-Adenosylmethionine + PE-NMe2(16:0/20:1(11Z)) => S-Adenosylhomocysteine + PC(16:0/20:1(11Z))
S-Adenosylmethionine + PE(16:0/20:2(11Z,14Z)) => S-Adenosylhomocysteine + PE-NMe(16:0/20:2(11Z,14Z))
PE-NMe(16:0/20:2(11Z,14Z)) + S-Adenosylmethionine => PE-NMe2(16:0/20:2(11Z,14Z)) + S-Adenosylhomocysteine
S-Adenosylmethionine + PE-NMe2(16:0/20:2(11Z,14Z)) => S-Adenosylhomocysteine + PC(16:0/20:2(11Z,14Z))
S-Adenosylmethionine + PE(16:0/20:3(5Z,8Z,11Z)) => S-Adenosylhomocysteine + PE-NMe(16:0/20:3(5Z,8Z,11Z))
PE-NMe(16:0/20:3(5Z,8Z,11Z)) + S-Adenosylmethionine => PE-NMe2(16:0/20:3(5Z,8Z,11Z)) + S-Adenosylhomocysteine
S-Adenosylmethionine + PE-NMe2(16:0/20:3(5Z,8Z,11Z)) => S-Adenosylhomocysteine + PC(16:0/20:3(5Z,8Z,11Z))
S-Adenosylmethionine + PE(16:0/20:3(8Z,11Z,14Z)) => S-Adenosylhomocysteine + PE-NMe(16:0/20:3(8Z,11Z,14Z))
PE-NMe(16:0/20:3(8Z,11Z,14Z)) + S-Adenosylmethionine => PE-NMe2(16:0/20:3(8Z,11Z,14Z)) + S-Adenosylhomocysteine
S-Adenosylmethionine + PE-NMe2(16:0/20:3(8Z,11Z,14Z)) => S-Adenosylhomocysteine + PC(16:0/20:3(8Z,11Z,14Z))
S-Adenosylmethionine + PE(16:0/20:4(5Z,8Z,11Z,14Z)) => S-Adenosylhomocysteine + PE-NMe(16:0/20:4(5Z,8Z,11Z,14Z))
PE-NMe(16:0/20:4(5Z,8Z,11Z,14Z)) + S-Adenosylmethionine => PE-NMe2(16:0/20:4(5Z,8Z,11Z,14Z)) + S-Adenosylhomocysteine
S-Adenosylmethionine + PE-NMe2(16:0/20:4(5Z,8Z,11Z,14Z)) => S-Adenosylhomocysteine + PC(16:0/20:4(5Z,8Z,11Z,14Z))
S-Adenosylmethionine + PE(16:0/20:4(8Z,11Z,14Z,17Z)) => S-Adenosylhomocysteine + PE-NMe(16:0/20:4(8Z,11Z,14Z,17Z))
PE-NMe(16:0/20:4(8Z,11Z,14Z,17Z)) + S-Adenosylmethionine => PE-NMe2(16:0/20:4(8Z,11Z,14Z,17Z)) + S-Adenosylhomocysteine
S-Adenosylmethionine + PE-NMe2(16:0/20:4(8Z,11Z,14Z,17Z)) => S-Adenosylhomocysteine + PC(16:0/20:4(8Z,11Z,14Z,17Z))
S-Adenosylmethionine + PE(16:0/20:5(5Z,8Z,11Z,14Z,17Z)) => S-Adenosylhomocysteine + PE-NMe(16:0/20:5(5Z,8Z,11Z,14Z,17Z))
PE-NMe(16:0/20:5(5Z,8Z,11Z,14Z,17Z)) + S-Adenosylmethionine => PE-NMe2(16:0/20:5(5Z,8Z,11Z,14Z,17Z)) + S-Adenosylhomocysteine
S-Adenosylmethionine + PE-NMe2(16:0/20:5(5Z,8Z,11Z,14Z,17Z)) => S-Adenosylhomocysteine + PC(16:0/20:5(5Z,8Z,11Z,14Z,17Z))
S-Adenosylmethionine + PE(16:0/22:0) => S-Adenosylhomocysteine + PE-NMe(16:0/22:0)
PE-NMe(16:0/22:0) + S-Adenosylmethionine => PE-NMe2(16:0/22:0) + S-Adenosylhomocysteine
S-Adenosylmethionine + PE-NMe2(16:0/22:0) => S-Adenosylhomocysteine + PC(16:0/22:0)
S-Adenosylmethionine + PE(16:0/22:1(13Z)) => S-Adenosylhomocysteine + PE-NMe(16:0/22:1(13Z))
PE-NMe(16:0/22:1(13Z)) + S-Adenosylmethionine => PE-NMe2(16:0/22:1(13Z)) + S-Adenosylhomocysteine
S-Adenosylmethionine + PE-NMe2(16:0/22:1(13Z)) => S-Adenosylhomocysteine + PC(16:0/22:1(13Z))
S-Adenosylmethionine + PE(16:0/22:2(13Z,16Z)) => S-Adenosylhomocysteine + PE-NMe(16:0/22:2(13Z,16Z))
PE-NMe(16:0/22:2(13Z,16Z)) + S-Adenosylmethionine => PE-NMe2(16:0/22:2(13Z,16Z)) + S-Adenosylhomocysteine
S-Adenosylmethionine + PE-NMe2(16:0/22:2(13Z,16Z)) => S-Adenosylhomocysteine + PC(16:0/22:2(13Z,16Z))
S-Adenosylmethionine + PE(16:0/22:4(7Z,10Z,13Z,16Z)) => S-Adenosylhomocysteine + PE-NMe(16:0/22:4(7Z,10Z,13Z,16Z))
PE-NMe(16:0/22:4(7Z,10Z,13Z,16Z)) + S-Adenosylmethionine => PE-NMe2(16:0/22:4(7Z,10Z,13Z,16Z)) + S-Adenosylhomocysteine
S-Adenosylmethionine + PE-NMe2(16:0/22:4(7Z,10Z,13Z,16Z)) => S-Adenosylhomocysteine + PC(16:0/22:4(7Z,10Z,13Z,16Z))
S-Adenosylmethionine + PE(16:0/22:5(4Z,7Z,10Z,13Z,16Z)) => S-Adenosylhomocysteine + PE-NMe(16:0/22:5(4Z,7Z,10Z,13Z,16Z))
PE-NMe(16:0/22:5(4Z,7Z,10Z,13Z,16Z)) + S-Adenosylmethionine => PE-NMe2(16:0/22:5(4Z,7Z,10Z,13Z,16Z)) + S-Adenosylhomocysteine
S-Adenosylmethionine + PE-NMe2(16:0/22:5(4Z,7Z,10Z,13Z,16Z)) => S-Adenosylhomocysteine + PC(16:0/22:5(4Z,7Z,10Z,13Z,16Z))
S-Adenosylmethionine + PE(16:0/22:5(7Z,10Z,13Z,16Z,19Z)) => S-Adenosylhomocysteine + PE-NMe(16:0/22:5(7Z,10Z,13Z,16Z,19Z))
PE-NMe(16:0/22:5(7Z,10Z,13Z,16Z,19Z)) + S-Adenosylmethionine => PE-NMe2(16:0/22:5(7Z,10Z,13Z,16Z,19Z)) + S-Adenosylhomocysteine
S-Adenosylmethionine + PE-NMe2(16:0/22:5(7Z,10Z,13Z,16Z,19Z)) => S-Adenosylhomocysteine + PC(16:0/22:5(7Z,10Z,13Z,16Z,19Z))
S-Adenosylmethionine + PE(16:0/22:6(4Z,7Z,10Z,13Z,16Z,19Z)) => S-Adenosylhomocysteine + PE-NMe(16:0/22:6(4Z,7Z,10Z,13Z,16Z,19Z))
PE-NMe(16:0/22:6(4Z,7Z,10Z,13Z,16Z,19Z)) + S-Adenosylmethionine => PE-NMe2(16:0/22:6(4Z,7Z,10Z,13Z,16Z,19Z)) + S-Adenosylhomocysteine
S-Adenosylmethionine + PE-NMe2(16:0/22:6(4Z,7Z,10Z,13Z,16Z,19Z)) => S-Adenosylhomocysteine + PC(16:0/22:6(4Z,7Z,10Z,13Z,16Z,19Z))
S-Adenosylmethionine + PE(16:0/24:0) => S-Adenosylhomocysteine + PE-NMe(16:0/24:0)
PE-NMe(16:0/24:0) + S-Adenosylmethionine => PE-NMe2(16:0/24:0) + S-Adenosylhomocysteine
S-Adenosylmethionine + PE-NMe2(16:0/24:0) => S-Adenosylhomocysteine + PC(16:0/24:0)
S-Adenosylmethionine + PE(16:0/24:1(15Z)) => S-Adenosylhomocysteine + PE-NMe(16:0/24:1(15Z))
PE-NMe(16:0/24:1(15Z)) + S-Adenosylmethionine => PE-NMe2(16:0/24:1(15Z)) + S-Adenosylhomocysteine
S-Adenosylmethionine + PE-NMe2(16:0/24:1(15Z)) => S-Adenosylhomocysteine + PC(16:0/24:1(15Z))
S-Adenosylmethionine + PE(16:1(9Z)/16:1(9Z)) => S-Adenosylhomocysteine + PE-NMe(16:1(9Z)/16:1(9Z))
PE-NMe(16:1(9Z)/16:1(9Z)) + S-Adenosylmethionine => PE-NMe2(16:1(9Z)/16:1(9Z)) + S-Adenosylhomocysteine
S-Adenosylmethionine + PE-NMe2(16:1(9Z)/16:1(9Z)) => S-Adenosylhomocysteine + PC(16:1(9Z)/16:1(9Z))
S-Adenosylmethionine + PE(16:1(9Z)/18:0) => S-Adenosylhomocysteine + PE-NMe(16:1(9Z)/18:0)
PE-NMe(16:1(9Z)/18:0) + S-Adenosylmethionine => PE-NMe2(16:1(9Z)/18:0) + S-Adenosylhomocysteine
S-Adenosylmethionine + PE-NMe2(16:1(9Z)/18:0) => S-Adenosylhomocysteine + PC(16:1(9Z)/18:0)
S-Adenosylmethionine + PE(16:1(9Z)/18:1(11Z)) => S-Adenosylhomocysteine + PE-NMe(16:1(9Z)/18:1(11Z))
PE-NMe(16:1(9Z)/18:1(11Z)) + S-Adenosylmethionine => PE-NMe2(16:1(9Z)/18:1(11Z)) + S-Adenosylhomocysteine
S-Adenosylmethionine + PE-NMe2(16:1(9Z)/18:1(11Z)) => S-Adenosylhomocysteine + PC(16:1(9Z)/18:1(11Z))
S-Adenosylmethionine + PE(16:1(9Z)/18:1(9Z)) => S-Adenosylhomocysteine + PE-NMe(16:1(9Z)/18:1(9Z))
PE-NMe(16:1(9Z)/18:1(9Z)) + S-Adenosylmethionine => PE-NMe2(16:1(9Z)/18:1(9Z)) + S-Adenosylhomocysteine
S-Adenosylmethionine + PE-NMe2(16:1(9Z)/18:1(9Z)) => S-Adenosylhomocysteine + PC(16:1(9Z)/18:1(9Z))
S-Adenosylmethionine + PE(16:1(9Z)/18:2(9Z,12Z)) => S-Adenosylhomocysteine + PE-NMe(16:1(9Z)/18:2(9Z,12Z))
PE-NMe(16:1(9Z)/18:2(9Z,12Z)) + S-Adenosylmethionine => PE-NMe2(16:1(9Z)/18:2(9Z,12Z)) + S-Adenosylhomocysteine
S-Adenosylmethionine + PE-NMe2(16:1(9Z)/18:2(9Z,12Z)) => S-Adenosylhomocysteine + PC(16:1(9Z)/18:2(9Z,12Z))
S-Adenosylmethionine + PE(16:1(9Z)/18:3(6Z,9Z,12Z)) => S-Adenosylhomocysteine + PE-NMe(16:1(9Z)/18:3(6Z,9Z,12Z))
PE-NMe(16:1(9Z)/18:3(6Z,9Z,12Z)) + S-Adenosylmethionine => PE-NMe2(16:1(9Z)/18:3(6Z,9Z,12Z)) + S-Adenosylhomocysteine
S-Adenosylmethionine + PE-NMe2(16:1(9Z)/18:3(6Z,9Z,12Z)) => S-Adenosylhomocysteine + PC(16:1(9Z)/18:3(6Z,9Z,12Z))
S-Adenosylmethionine + PE(16:1(9Z)/18:3(9Z,12Z,15Z)) => S-Adenosylhomocysteine + PE-NMe(16:1(9Z)/18:3(9Z,12Z,15Z))
PE-NMe(16:1(9Z)/18:3(9Z,12Z,15Z)) + S-Adenosylmethionine => PE-NMe2(16:1(9Z)/18:3(9Z,12Z,15Z)) + S-Adenosylhomocysteine
S-Adenosylmethionine + PE-NMe2(16:1(9Z)/18:3(9Z,12Z,15Z)) => S-Adenosylhomocysteine + PC(16:1(9Z)/18:3(9Z,12Z,15Z))
S-Adenosylmethionine + PE(16:1(9Z)/18:4(6Z,9Z,12Z,15Z)) => S-Adenosylhomocysteine + PE-NMe(16:1(9Z)/18:4(6Z,9Z,12Z,15Z))
PE-NMe(16:1(9Z)/18:4(6Z,9Z,12Z,15Z)) + S-Adenosylmethionine => PE-NMe2(16:1(9Z)/18:4(6Z,9Z,12Z,15Z)) + S-Adenosylhomocysteine
S-Adenosylmethionine + PE-NMe2(16:1(9Z)/18:4(6Z,9Z,12Z,15Z)) => S-Adenosylhomocysteine + PC(16:1(9Z)/18:4(6Z,9Z,12Z,15Z))
S-Adenosylmethionine + PE(16:1(9Z)/20:0) => S-Adenosylhomocysteine + PE-NMe(16:1(9Z)/20:0)
PE-NMe(16:1(9Z)/20:0) + S-Adenosylmethionine => PE-NMe2(16:1(9Z)/20:0) + S-Adenosylhomocysteine
S-Adenosylmethionine + PE-NMe2(16:1(9Z)/20:0) => S-Adenosylhomocysteine + PC(16:1(9Z)/20:0)
S-Adenosylmethionine + PE(16:1(9Z)/20:1(11Z)) => S-Adenosylhomocysteine + PE-NMe(16:1(9Z)/20:1(11Z))
PE-NMe(16:1(9Z)/20:1(11Z)) + S-Adenosylmethionine => PE-NMe2(16:1(9Z)/20:1(11Z)) + S-Adenosylhomocysteine
S-Adenosylmethionine + PE-NMe2(16:1(9Z)/20:1(11Z)) => S-Adenosylhomocysteine + PC(16:1(9Z)/20:1(11Z))
S-Adenosylmethionine + PE(16:1(9Z)/20:2(11Z,14Z)) => S-Adenosylhomocysteine + PE-NMe(16:1(9Z)/20:2(11Z,14Z))
PE-NMe(16:1(9Z)/20:2(11Z,14Z)) + S-Adenosylmethionine => PE-NMe2(16:1(9Z)/20:2(11Z,14Z)) + S-Adenosylhomocysteine
S-Adenosylmethionine + PE-NMe2(16:1(9Z)/20:2(11Z,14Z)) => S-Adenosylhomocysteine + PC(16:1(9Z)/20:2(11Z,14Z))
S-Adenosylmethionine + PE(16:1(9Z)/20:3(5Z,8Z,11Z)) => S-Adenosylhomocysteine + PE-NMe(16:1(9Z)/20:3(5Z,8Z,11Z))
PE-NMe(16:1(9Z)/20:3(5Z,8Z,11Z)) + S-Adenosylmethionine => PE-NMe2(16:1(9Z)/20:3(5Z,8Z,11Z)) + S-Adenosylhomocysteine
S-Adenosylmethionine + PE-NMe2(16:1(9Z)/20:3(5Z,8Z,11Z)) => S-Adenosylhomocysteine + PC(16:1(9Z)/20:3(5Z,8Z,11Z))
S-Adenosylmethionine + PE(16:1(9Z)/20:3(8Z,11Z,14Z)) => S-Adenosylhomocysteine + PE-NMe(16:1(9Z)/20:3(8Z,11Z,14Z))
PE-NMe(16:1(9Z)/20:3(8Z,11Z,14Z)) + S-Adenosylmethionine => PE-NMe2(16:1(9Z)/20:3(8Z,11Z,14Z)) + S-Adenosylhomocysteine
S-Adenosylmethionine + PE-NMe2(16:1(9Z)/20:3(8Z,11Z,14Z)) => S-Adenosylhomocysteine + PC(16:1(9Z)/20:3(8Z,11Z,14Z))
S-Adenosylmethionine + PE(16:1(9Z)/20:4(5Z,8Z,11Z,14Z)) => S-Adenosylhomocysteine + PE-NMe(16:1(9Z)/20:4(5Z,8Z,11Z,14Z))
PE-NMe(16:1(9Z)/20:4(5Z,8Z,11Z,14Z)) + S-Adenosylmethionine => PE-NMe2(16:1(9Z)/20:4(5Z,8Z,11Z,14Z)) + S-Adenosylhomocysteine
S-Adenosylmethionine + PE-NMe2(16:1(9Z)/20:4(5Z,8Z,11Z,14Z)) => S-Adenosylhomocysteine + PC(16:1(9Z)/20:4(5Z,8Z,11Z,14Z))
S-Adenosylmethionine + PE(16:1(9Z)/20:4(8Z,11Z,14Z,17Z)) => S-Adenosylhomocysteine + PE-NMe(16:1(9Z)/20:4(8Z,11Z,14Z,17Z))
PE-NMe(16:1(9Z)/20:4(8Z,11Z,14Z,17Z)) + S-Adenosylmethionine => PE-NMe2(16:1(9Z)/20:4(8Z,11Z,14Z,17Z)) + S-Adenosylhomocysteine
S-Adenosylmethionine + PE-NMe2(16:1(9Z)/20:4(8Z,11Z,14Z,17Z)) => S-Adenosylhomocysteine + PC(16:1(9Z)/20:4(8Z,11Z,14Z,17Z))
S-Adenosylmethionine + PE(16:1(9Z)/20:5(5Z,8Z,11Z,14Z,17Z)) => S-Adenosylhomocysteine + PE-NMe(16:1(9Z)/20:5(5Z,8Z,11Z,14Z,17Z))
PE-NMe(16:1(9Z)/20:5(5Z,8Z,11Z,14Z,17Z)) + S-Adenosylmethionine => PE-NMe2(16:1(9Z)/20:5(5Z,8Z,11Z,14Z,17Z)) + S-Adenosylhomocysteine
S-Adenosylmethionine + PE-NMe2(16:1(9Z)/20:5(5Z,8Z,11Z,14Z,17Z)) => S-Adenosylhomocysteine + PC(16:1(9Z)/20:5(5Z,8Z,11Z,14Z,17Z))
S-Adenosylmethionine + PE(16:1(9Z)/22:0) => S-Adenosylhomocysteine + PE-NMe(16:1(9Z)/22:0)
PE-NMe(16:1(9Z)/22:0) + S-Adenosylmethionine => PE-NMe2(16:1(9Z)/22:0) + S-Adenosylhomocysteine
S-Adenosylmethionine + PE-NMe2(16:1(9Z)/22:0) => S-Adenosylhomocysteine + PC(16:1(9Z)/22:0)
S-Adenosylmethionine + PE(16:1(9Z)/22:1(13Z)) => S-Adenosylhomocysteine + PE-NMe(16:1(9Z)/22:1(13Z))
PE-NMe(16:1(9Z)/22:1(13Z)) + S-Adenosylmethionine => PE-NMe2(16:1(9Z)/22:1(13Z)) + S-Adenosylhomocysteine
S-Adenosylmethionine + PE-NMe2(16:1(9Z)/22:1(13Z)) => S-Adenosylhomocysteine + PC(16:1(9Z)/22:1(13Z))
S-Adenosylmethionine + PE(16:1(9Z)/22:2(13Z,16Z)) => S-Adenosylhomocysteine + PE-NMe(16:1(9Z)/22:2(13Z,16Z))
PE-NMe(16:1(9Z)/22:2(13Z,16Z)) + S-Adenosylmethionine => PE-NMe2(16:1(9Z)/22:2(13Z,16Z)) + S-Adenosylhomocysteine
S-Adenosylmethionine + PE-NMe2(16:1(9Z)/22:2(13Z,16Z)) => S-Adenosylhomocysteine + PC(16:1(9Z)/22:2(13Z,16Z))
S-Adenosylmethionine + PE(16:1(9Z)/22:4(7Z,10Z,13Z,16Z)) => S-Adenosylhomocysteine + PE-NMe(16:1(9Z)/22:4(7Z,10Z,13Z,16Z))
PE-NMe(16:1(9Z)/22:4(7Z,10Z,13Z,16Z)) + S-Adenosylmethionine => PE-NMe2(16:1(9Z)/22:4(7Z,10Z,13Z,16Z)) + S-Adenosylhomocysteine
S-Adenosylmethionine + PE-NMe2(16:1(9Z)/22:4(7Z,10Z,13Z,16Z)) => S-Adenosylhomocysteine + PC(16:1(9Z)/22:4(7Z,10Z,13Z,16Z))
S-Adenosylmethionine + PE(16:1(9Z)/22:5(4Z,7Z,10Z,13Z,16Z)) => S-Adenosylhomocysteine + PE-NMe(16:1(9Z)/22:5(4Z,7Z,10Z,13Z,16Z))
PE-NMe(16:1(9Z)/22:5(4Z,7Z,10Z,13Z,16Z)) + S-Adenosylmethionine => PE-NMe2(16:1(9Z)/22:5(4Z,7Z,10Z,13Z,16Z)) + S-Adenosylhomocysteine
S-Adenosylmethionine + PE-NMe2(16:1(9Z)/22:5(4Z,7Z,10Z,13Z,16Z)) => S-Adenosylhomocysteine + PC(16:1(9Z)/22:5(4Z,7Z,10Z,13Z,16Z))
S-Adenosylmethionine + PE(16:1(9Z)/22:5(7Z,10Z,13Z,16Z,19Z)) => S-Adenosylhomocysteine + PE-NMe(16:1(9Z)/22:5(7Z,10Z,13Z,16Z,19Z))
PE-NMe(16:1(9Z)/22:5(7Z,10Z,13Z,16Z,19Z)) + S-Adenosylmethionine => PE-NMe2(16:1(9Z)/22:5(7Z,10Z,13Z,16Z,19Z)) + S-Adenosylhomocysteine
S-Adenosylmethionine + PE-NMe2(16:1(9Z)/22:5(7Z,10Z,13Z,16Z,19Z)) => S-Adenosylhomocysteine + PC(16:1(9Z)/22:5(7Z,10Z,13Z,16Z,19Z))
S-Adenosylmethionine + PE(16:1(9Z)/22:6(4Z,7Z,10Z,13Z,16Z,19Z)) => S-Adenosylhomocysteine + PE-NMe(16:1(9Z)/22:6(4Z,7Z,10Z,13Z,16Z,19Z))
PE-NMe(16:1(9Z)/22:6(4Z,7Z,10Z,13Z,16Z,19Z)) + S-Adenosylmethionine => PE-NMe2(16:1(9Z)/22:6(4Z,7Z,10Z,13Z,16Z,19Z)) + S-Adenosylhomocysteine
S-Adenosylmethionine + PE-NMe2(16:1(9Z)/22:6(4Z,7Z,10Z,13Z,16Z,19Z)) => S-Adenosylhomocysteine + PC(16:1(9Z)/22:6(4Z,7Z,10Z,13Z,16Z,19Z))
S-Adenosylmethionine + PE(16:1(9Z)/24:0) => S-Adenosylhomocysteine + PE-NMe(16:1(9Z)/24:0)
PE-NMe(16:1(9Z)/24:0) + S-Adenosylmethionine => PE-NMe2(16:1(9Z)/24:0) + S-Adenosylhomocysteine
S-Adenosylmethionine + PE-NMe2(16:1(9Z)/24:0) => S-Adenosylhomocysteine + PC(16:1(9Z)/24:0)
S-Adenosylmethionine + PE(16:1(9Z)/24:1(15Z)) => S-Adenosylhomocysteine + PE-NMe(16:1(9Z)/24:1(15Z))
PE-NMe(16:1(9Z)/24:1(15Z)) + S-Adenosylmethionine => PE-NMe2(16:1(9Z)/24:1(15Z)) + S-Adenosylhomocysteine
S-Adenosylmethionine + PE-NMe2(16:1(9Z)/24:1(15Z)) => S-Adenosylhomocysteine + PC(16:1(9Z)/24:1(15Z))
S-Adenosylmethionine + PE(18:0/18:0) => S-Adenosylhomocysteine + PE-NMe(18:0/18:0)
PE-NMe(18:0/18:0) + S-Adenosylmethionine => PE-NMe2(18:0/18:0) + S-Adenosylhomocysteine
S-Adenosylmethionine + PE-NMe2(18:0/18:0) => S-Adenosylhomocysteine + PC(18:0/18:0)
S-Adenosylmethionine + PE(18:0/18:1(11Z)) => S-Adenosylhomocysteine + PE-NMe(18:0/18:1(11Z))
PE-NMe(18:0/18:1(11Z)) + S-Adenosylmethionine => PE-NMe2(18:0/18:1(11Z)) + S-Adenosylhomocysteine
S-Adenosylmethionine + PE-NMe2(18:0/18:1(11Z)) => S-Adenosylhomocysteine + PC(18:0/18:1(11Z))
S-Adenosylmethionine + PE(18:0/18:1(9Z)) => S-Adenosylhomocysteine + PE-NMe(18:0/18:1(9Z))
PE-NMe(18:0/18:1(9Z)) + S-Adenosylmethionine => PE-NMe2(18:0/18:1(9Z)) + S-Adenosylhomocysteine
S-Adenosylmethionine + PE-NMe2(18:0/18:1(9Z)) => S-Adenosylhomocysteine + PC(18:0/18:1(9Z))
S-Adenosylmethionine + PE(18:0/18:2(9Z,12Z)) => S-Adenosylhomocysteine + PE-NMe(18:0/18:2(9Z,12Z))
PE-NMe(18:0/18:2(9Z,12Z)) + S-Adenosylmethionine => PE-NMe2(18:0/18:2(9Z,12Z)) + S-Adenosylhomocysteine
S-Adenosylmethionine + PE-NMe2(18:0/18:2(9Z,12Z)) => S-Adenosylhomocysteine + PC(18:0/18:2(9Z,12Z))
S-Adenosylmethionine + PE(18:0/18:3(6Z,9Z,12Z)) => S-Adenosylhomocysteine + PE-NMe(18:0/18:3(6Z,9Z,12Z))